L-phenylalanine degradation VI (Stickland reaction) in an organism or community that the file does not name
Subsystem of filtered-Reactions.tbl (DriesClose/Validation-PaRMMoSaHN), a genome-scale metabolic model of an organism or community that the file does not name. It holds 6 reactions and 3 genes.

1. L-Tryptophan:2-oxoglutarate aminotransferase, EC 2.6.1.1, 2.6.1.57, 2.6.1.27
   2-Oxoglutarate + L-Tryptophan <=> L-Glutamate + Indolepyruvate  (cytosol)
   Genes: OCPOBL_02380 or OCPOBL_04985

2. L-Phenylalanine:2-oxoglutarate aminotransferase, EC 2.6.1.1, 2.6.1.57, 2.6.1.27
   2-Oxoglutarate + L-Phenylalanine <=> L-Glutamate + Phenylpyruvate  (cytosol)
   Genes: OCPOBL_02380 or OCPOBL_04985

3. 5-Hydroxy-L-tryptophan:2-oxoglutarate aminotransferase, EC 2.6.1.1, 2.6.1.57, 2.6.1.27
   2-Oxoglutarate + 5-Hydroxy-L-tryptophan <=> L-Glutamate + 5-Hydroxyindolepyruvate  (cytosol)
   Genes: OCPOBL_02380 or OCPOBL_04985

4. 3-(aryl)acrylate reductase, EC 1.3.8.15
   (E)-Cinnamate + ETF-Reduced => H+ + ETF-Oxidized + Phenylpropanoate  (cytosol)
   Genes: OCPOBL_18970

5. 3-(aryl)acrylate reductase, EC 1.3.8.15
   ETF-Reduced + (2E)-3-(1H-indol-3-yl)prop-2-enoate => H+ + ETF-Oxidized + 3-(1H-indol-3-yl)propanoate  (cytosol)
   Genes: OCPOBL_18970

6. 3-(aryl)acrylate reductase, EC 1.3.8.15
   4-Coumarate + ETF-Reduced => H+ + ETF-Oxidized + Phloretate  (cytosol)
   Genes: OCPOBL_18970

Genes: OCPOBL_02380, OCPOBL_04985, OCPOBL_18970